Ubiquinone and other terpenoid-quinone biosynthesis in Parvibaculum lavamentivorans (strain DS-1 / DSM 13023 / NCIMB 13966)
Subsystem of Path2Models BMID000000141938, a genome-scale metabolic model of Parvibaculum lavamentivorans (strain DS-1 / DSM 13023 / NCIMB 13966). It holds 23 reactions and 15 genes.
The model assigns no subsystems; reactions are grouped by the KEGG pathway of their KEGG reaction, so a group may be only a fragment of its pathway. Arrows are two-way because the pipeline did not curate directions.

1. S-adenosyl-L-methionine:3-(all-trans-octaprenyl)benzene-1,2-diol 2-O-methyltransferase (MNXR3953_i), EC 2.1.1.222, 2.1.1.64
   H(+) + 2-methoxy-6-(all-trans-octaprenyl)phenol + S-adenosyl-L-homocysteine <=> S-adenosyl-L-methionine + 3-(all-trans-octaprenyl)benzene-1,2-diol  (intracellular)
   Genes: Plav_1742 or MetaCyc_GHQA_2699_MONOMER or MetaCyc_GHQA_3549_MONOMER

2. R04987 (MNXR15867_i), EC 1.14.13.-
   3-(all-trans-octaprenyl)benzene-1,2-diol + H2O + NADP(+) <=> H(+) + 2-octaprenylphenol + dioxygen + NADPH  (intracellular)
   Genes: Plav_3657 or MetaCyc_GHQA_3703_MONOMER

3. 3-octaprenyl-4-hydroxybenzoate carboxy-lyase (MNXR3978_i), EC 4.1.1.-
   H(+) + 4-hydroxy-3-octaprenylbenzoate <=> CO(2) + 2-octaprenylphenol  (intracellular)
   Genes: Plav_0637 or Plav_2081 or MetaCyc_GHQA_647_MONOMER

4. 4-hydroxy-3-polyprenylbenzoate carboxy-lyase (MNXR59754_i), EC 4.1.1.-
   H(+) + 4-Hydroxy-3-polyprenylbenzoate <=> CO(2) + 2-Polyprenylphenol  (intracellular)
   Genes: Plav_0637 or Plav_2081

5. 2-polyprenylphenol,NADPH:oxygen oxidoreductase (6-hydroxylating) (MNXR18370_i)
   H2O + NADP(+) + 2-Polyprenyl-6-hydroxyphenol <=> H(+) + dioxygen + 2-Polyprenylphenol + NADPH  (intracellular)
   Genes: Plav_3657

6. R08775 (MNXR60918_i), EC 1.14.13.-
   H2O + NADP(+) + 2-Polyprenyl-3-methyl-5-hydroxy-6-methoxy-1,4-benzoquinone <=> H(+) + dioxygen + NADPH + 2-Polyprenyl-3-methyl-6-methoxy-1,4-benzoquinone  (intracellular)
   Genes: Plav_1634

7. R08774 (MNXR60917_i), EC 2.1.1.201
   S-adenosyl-L-homocysteine + 2-Polyprenyl-3-methyl-6-methoxy-1,4-benzoquinone <=> S-adenosyl-L-methionine + 2-Polyprenyl-6-methoxy-1,4-benzoquinone  (intracellular)
   Genes: Plav_3658

8. R08773 (MNXR18374_i), EC 1.14.13.-
   H2O + 2-Polyprenyl-6-methoxy-1,4-benzoquinone <=> dioxygen + 2-Polyprenyl-6-methoxyphenol  (intracellular)
   Genes: Plav_1308

9. S-adenosyl-L-methionine:3-polyprenylcatechol 1-O-methyltransferase (MNXR18371_i), EC 2.1.1.222
   H(+) + S-adenosyl-L-homocysteine + 2-Polyprenyl-6-methoxyphenol <=> S-adenosyl-L-methionine + 2-Polyprenyl-6-hydroxyphenol  (intracellular)
   Genes: Plav_1742

10. R08781 (MNXR60921_i), EC 2.1.1.114, 2.1.1.64
   S-adenosyl-L-homocysteine + Ubiquinone <=> S-adenosyl-L-methionine + 2-Polyprenyl-3-methyl-5-hydroxy-6-methoxy-1,4-benzoquinone  (intracellular)
   Genes: Plav_1742

11. R05614 (MNXR59897_i), EC 2.1.1.64
   H(+) + S-adenosyl-L-homocysteine + Ubiquinone-8 <=> S-adenosyl-L-methionine + 5-hydroxy-6-methoxy-3-methyl-2-octaprenyl-1,4-benzoquinone  (intracellular)
   Genes: Plav_1742

12. R06859 (MNXR60302_i), EC 2.1.1.163
   H(+) + Phylloquinone + S-adenosyl-L-homocysteine <=> S-adenosyl-L-methionine + demethylphylloquinone  (intracellular)
   Genes: Plav_3658

13. S-adenosyl-L-methione:demethylmenaquinone methyltransferase (MNXR59755_i), EC 2.1.1.163
   H(+) + S-adenosyl-L-homocysteine + Menaquinone <=> S-adenosyl-L-methionine + 2-Demethylmenaquinone  (intracellular)
   Genes: Plav_3658

14. methyltransferase (MNXR56039_i), EC 2.1.1.163, 2.1.1.201
   H(+) + S-adenosyl-L-homocysteine + 2-Octaprenyl-3-methyl-6-methoxy-1,4-benzoquinone <=> S-adenosyl-L-methionine + 6-methoxy-2-octaprenyl-1,4-benzoquinone  (intracellular)
   Genes: Plav_3658

15. R04989 (MNXR36135_i), EC 1.14.13.-
   2-methoxy-6-(all-trans-octaprenyl)phenol + dioxygen + NADPH <=> 6-methoxy-2-octaprenyl-1,4-benzoquinone + H2O + NADP(+)  (intracellular)
   Genes: Plav_1308

16. R04984 (MNXR59753_i), EC 1.14.13.-
   H(+) + H2O + NADP(+) + 2-Hexaprenyl-3-methyl-5-hydroxy-6-methoxy-1,4-benzoquinone <=> H(+) + dioxygen + NADPH + 2-Hexaprenyl-3-methyl-6-methoxy-1,4-benzoquinone  (intracellular)
   Genes: Plav_1634

17. 4-Hydroxyphenylpyruvate:oxygen oxidoreductase (hydroxylating,decarboxylating) (MNXR120_i), EC 1.13.11.27
   CO(2) + homogentisate <=> 3-(4-hydroxyphenyl)pyruvate + dioxygen  (intracellular)

18. L-tyrosine:2-oxoglutarate aminotransferase (MNXR32524_i), EC 2.6.1.1, 2.6.1.5, 2.6.1.57, 2.6.1.9
   2-oxoglutarate + L-tyrosine zwitterion <=> 3-(4-hydroxyphenyl)pyruvate + L-glutamate  (intracellular)
   Genes: Plav_2300 or Plav_1583

19. 4-(2-carboxyphenyl)-4-oxobutanoyl-CoA dehydratase (cyclizing) (MNXR32993_i), EC 4.1.3.36
   H2O + 1,4-dihydroxy-2-naphthoyl-CoA(4-) <=> H(+) + 4-(2'-carboxyphenyl)-4-oxobutyryl-CoA  (intracellular)
   Genes: MetaCyc_GHQA_1796_MONOMER

20. Polyisopentenylpyrolinate:4-hydroxybenzoate nonaprenyltransferase (MNXR59756_i), EC 2.5.1.-, 2.5.1.39
   H(+) + diphosphate(3-) + 4-Hydroxy-3-polyprenylbenzoate <=> 4-hydroxybenzoate + all-trans-Polyprenyl diphosphate  (intracellular)
   Genes: Plav_0653

21. all-trans-octaprenyl-diphosphate:4-hydroxybenzoate 3-octaprenyltransferase (MNXR55621_i), EC 2.5.1.-, 2.5.1.39
   4-hydroxybenzoate + all-trans-Octaprenyl diphosphate <=> diphosphate(3-) + 4-hydroxy-3-octaprenylbenzoate  (intracellular)
   Genes: Plav_0653

22. solanesyl-diphosphate:4-hydroxybenzoate nonaprenyltransferase (MNXR58354_i), EC 2.5.1.39
   H(+) + diphosphate(3-) + nonaprenyl-4-hydroxybenzoate <=> 4-hydroxybenzoate + Solanesyl diphosphate  (intracellular)

23. R05616 (MNXR59898_i), EC 2.5.1.-, 2.5.1.39
   all-trans-Hexaprenyl diphosphate + 4-hydroxybenzoate <=> diphosphate(3-) + 3-hexaprenyl-4-hydroxybenzoate  (intracellular)

Genes: Plav_1742, MetaCyc_GHQA_2699_MONOMER, MetaCyc_GHQA_3549_MONOMER, Plav_3657, MetaCyc_GHQA_3703_MONOMER, Plav_0637, Plav_2081, MetaCyc_GHQA_647_MONOMER, Plav_0653, Plav_3658, Plav_1634, Plav_1308, Plav_2300, Plav_1583, MetaCyc_GHQA_1796_MONOMER